Carbohydrates and related molecules in an organism or community that the file does not name
Subsystem of SRR9219826.asm1 (Gibbons-Lab/2021_microbiome_course_data), a genome-scale metabolic model of an organism or community that the file does not name. It holds 7 reactions and 6 genes.
The model file names no subsystems; reactions are grouped by the subsystem or pathway that their identifiers have in BiGG, VMH, KEGG or MetaCyc, so a group may be only a fragment of its pathway.

1. Alpha amylase (AAMYL_1), EC 3.2.1.1
   Starch -> Dextrin  (extracellular space)
   Genes: k141_17_38

2. Arabinose reductase (ARABRr), EC 1.1.1.2, 1.1.1.21
   L-Arabinose + H+ + Nicotinamide adenine dinucleotide phosphate - reduced <-> L Arabinitol + Nicotinamide adenine dinucleotide phosphate  (cytosol)
   Genes: k141_31_45

3. Gluconokinase (GNKr), EC 2.7.1.12
   ATP + D Gluconate <-> 6-Phospho-D-gluconate + ADP + H+  (cytosol)

4. Alpha N arabinofuranosidase (LAAF)
   Alpha L Arabinan + 3 H2O -> 3 L-Arabinose  (extracellular space)
   Genes: k141_32_29 or k141_39_367

5. Methyl cis aconitase (MCA)
   2-Methylcitrate <-> Methylisocitrate  (cytosol)

6. Maltodextrin glucosidase  dextrin (MLTG6)
   Dextrin + 2 H2O -> 2 D-Glucose  (cytosol)
   Genes: k141_34_5

7. Tartrate decarboxylase (TARTDC), EC 4.1.1.73
   H+ + L-tartrate -> CO2 + (R)-Glycerate  (cytosol)
   Genes: k141_17_48